# D-Glutamine and D-glutamate metabolism - Cutibacterium acnes SK137
KEGG pathway pak00471
Organism: Cutibacterium acnes SK137 (Prokaryotes > Bacteria > Actinomycetota > Cutibacterium)
The steps and any description are KEGG's general ones. This genome's genes are matched to them by orthology.
Class: Metabolism > Metabolism of other amino acids

## Reactions
L-Glutamate <=> D-Glutamate (R00260, EC 5.1.1.3). Catalysed by glutamate racemase: murI (HMPREF0675_4725).
UDP-N-acetylmuramoyl-L-alanine + D-Glutamate => UDP-N-acetylmuramoyl-L-alanyl-D-glutamate. ATP + UDP-N-acetylmuramoyl-L-alanine + D-Glutamate <=> ADP + Orthophosphate + UDP-N-acetylmuramoyl-L-alanyl-D-glutamate (R02783, EC 6.3.2.9). Catalysed by UDP-N-acetylmuramoylalanine--D-glutamate ligase: murD (HMPREF0675_3824).
UDP-N-acetylmuramate => UDP-N-acetylmuramoyl-L-alanine. ATP + UDP-N-acetylmuramate + L-Alanine <=> ADP + Orthophosphate + UDP-N-acetylmuramoyl-L-alanine (R03193, EC 6.3.2.8). Catalysed by UDP-N-acetylmuramate--alanine ligase: murC (HMPREF0675_3827).

## Compounds on the reference map, across all species
L-Glutamate; 2-Oxoglutarate; L-Glutamine; D-Glutamate; UDP-N-acetylmuramoyl-L-alanyl-D-glutamate; D-Glutamine; UDP-N-acetylmuramate; UDP-N-acetylmuramoyl-L-alanine; 5-Oxo-D-proline; D-Glutamyl-peptide; 5-D-Glutamyl-D-glutamyl-peptide; Poly-gamma-D-glutamate
